AGORA2 Peptoniphilus coxii DNF00729: Arginine and proline metabolism
Organism: Peptoniphilus coxii DNF00729
13 reactions and 15 genes.
Reactions are grouped by the subsystem they have in other AGORA2 strains.

1. 5-Aminopentanoate:lipoate oxidoreductase (cyclizing), EC 1.4.1.12, 1.21.4.1
   5-Aminopentanoate + Lipoate <=> dihydrolipoate + proton + D-proline  (cytoplasm)
   Genes: HMPREF1863_RS08810 or HMPREF1863_RS02375 or HMPREF1863_RS02355 or HMPREF1863_RS02330 or HMPREF1863_RS02350 or HMPREF1863_RS02330 or HMPREF1863_RS02350 or HMPREF1863_RS02375 or HMPREF1863_RS02355

2. proline racemase, EC 5.1.1.4
   L-proline <=> D-proline  (cytoplasm)
   Genes: HMPREF1863_RS02380

3. amidase, EC 3.5.1.4
   4-Guanidinobutanamide + Water => 4-Guanidinobutanoate + Ammonium  (cytoplasm)
   Genes: HMPREF1863_RS01030

4. amidase, EC 3.5.1.4
   Water + 2-Phenylacetamide => Ammonium + phenylacetate  (cytoplasm)
   Genes: HMPREF1863_RS01030

5. amidase, EC 3.5.1.4
   Acetamide + Water => Acetate + Ammonium  (cytoplasm)
   Genes: HMPREF1863_RS01030

6. amidase, EC 3.5.1.4
   Acrylamide + Water => acrylate + Ammonium  (cytoplasm)
   Genes: HMPREF1863_RS01030

7. arginine decarboxylase, EC 4.1.1.19
   L-arginine + proton => agmatinium(2+) + Carbon dioxide  (cytoplasm)
   Genes: HMPREF1863_RS06350

8. L-Erythro-4-Hydroxyglutamate:2-Oxoglutarate Aminotransferase, EC 2.6.1.1
   2-Oxoglutarate + erythro-4-hydroxy-L-glutamate(1-) => 4-hydroxy-2-oxoglutarate(2-) + L-glutamate  (cytoplasm)
   Genes: HMPREF1863_RS02045 or HMPREF1863_RS00920 or HMPREF1863_RS01060

9. 5-Methylthioadenosine Phosphorylase, EC 2.4.2.28
   5-Methylthioadenosine + hydrogenphosphate => 5-Methylthio-5-deoxy-D-ribose 1-phosphate + Adenine  (cytoplasm)
   Genes: HMPREF1863_RS07735

10. 5-Methylthioribose-1-Phosphate Isomerase, EC 5.3.1.23
   5-Methylthio-5-deoxy-D-ribose 1-phosphate <=> 5-Methylthio-5-deoxy-D-ribulose 1-phosphate  (cytoplasm)
   Genes: HMPREF1863_RS07730

11. ornithine cyclodeaminase, EC 4.3.1.12
   Ornithine => Ammonium + L-proline  (cytoplasm)
   Genes: HMPREF1863_RS01540

12. L-ProlineNADP+ 5-oxidoreductase, EC 1.5.1.2
   Nicotinamide adenine dinucleotide phosphate + L-proline <=> 1-Pyrroline-5-carboxylate + 2 proton + Nicotinamide adenine dinucleotide phosphate - reduced  (cytoplasm)
   Genes: HMPREF1863_RS01170

13. L-ProlineNAD+ 5-Oxidoreductase, EC 1.5.1.2, 1.5.99.8
   Nicotinamide adenine dinucleotide + L-proline => 1-Pyrroline-5-carboxylate + 2 proton + Nicotinamide adenine dinucleotide - reduced  (cytoplasm)
   Genes: HMPREF1863_RS01170

Genes: HMPREF1863_RS08810, HMPREF1863_RS02375, HMPREF1863_RS02355, HMPREF1863_RS02330, HMPREF1863_RS02350, HMPREF1863_RS01030, HMPREF1863_RS06350, HMPREF1863_RS02045, HMPREF1863_RS00920, HMPREF1863_RS01060, HMPREF1863_RS07735, HMPREF1863_RS07730, HMPREF1863_RS01540, HMPREF1863_RS01170, HMPREF1863_RS02380